Arachidonic acid metabolism in Halomonas elongata (strain ATCC 33173 / DSM 2581 / NBRC 15536 / NCIMB 2198 / 1H9)
Subsystem of Path2Models BMID000000140782, a genome-scale metabolic model of Halomonas elongata (strain ATCC 33173 / DSM 2581 / NBRC 15536 / NCIMB 2198 / 1H9). It holds 5 reactions and 7 genes.
The model assigns no subsystems; reactions are grouped by the KEGG pathway of their KEGG reaction, so a group may be only a fragment of its pathway. Arrows are two-way because the pipeline did not curate directions.

- 15(S)-HPETE(1-) + 2 glutathione <-> glutathione disulfide(2-) + H2O + 15(S)-HETE(1-) in the intracellular. Glutathione: 15-HPETE oxidoreductase (EC 1.11.1.9), encoded by HELO_RS02160 [HELO_1409]. KEGG R07035.
- 2 glutathione + 5(S)-HPTE <-> glutathione disulfide(2-) + H2O + 5-hydroxy-6E,8Z,11Z,14Z-icosatetraenoate in the intracellular. Glutathione: 5-HPETE oxidoreductase (EC 1.11.1.9), encoded by HELO_RS02160 [HELO_1409]. KEGG R07034.
- arachidonate + 1-acylglycerophosphocholine <-> a 1,2-diacyl-sn-glycero-3-phosphocholine + H2O in the intracellular. Phosphatidylcholine 2-acylhydrolase (EC 3.1.1.4), encoded by HELO_RS05650 [HELO_2044]. KEGG R01317.
- H(+) + an L-amino acid + leukotriene C4 <-> 5-L-glutamyl amino acid + leukotriene D4 in the intracellular. (5-Glutamyl)-peptide:amino-acid 5-glutamyltransferase (EC 2.3.2.2), encoded by HELO_RS05565 [HELO_2027] or ggt [HELO_3381] or MetaCyc_GJEE_1070_MONOMER or MetaCyc_GJEE_2441_MONOMER. KEGG R03867.
- H2O + leukotriene D4 <-> leukotriene E4(1-) + glycine in the intracellular. R05055 (EC 2.3.2.-, 2.3.2.2, 3.4.13.19, 3.4.14.6), encoded by MetaCyc_GJEE_2522_MONOMER. KEGG R05055.

Genes: HELO_RS02160, HELO_RS05650, HELO_RS05565, ggt, MetaCyc_GJEE_1070_MONOMER, MetaCyc_GJEE_2441_MONOMER, MetaCyc_GJEE_2522_MONOMER